Cardiolipin Biosynthesis CL(22:5(4Z,7Z,10Z,13Z,16Z)/20:2(11Z,14Z)/18:0/20:2(11Z,14Z)) (SMP0713562)

Organism: Rattus norvegicus
Category: Metabolite Pathway / Metabolic
Propagated by homology from SMP

Description:
Cardiolipin (CL) is an important component of the inner mitochondrial membrane where it constitutes about 20% of the total lipid composition. It is essential for the optimal function of numerous enzymes that are involved in mitochondrial energy metabolism (Wikipedia). Cardiolipin biosynthesis occurs mainly in the mitochondria, but there also exists an alternative synthesis route for CDP-diacylglycerol that takes place in the endoplasmic reticulum. This second route may supplement this pathway. All membrane-localized enzymes are coloured dark green in the image. First, dihydroxyacetone phosphate (or glycerone phosphate) from glycolysis is used by the cytosolic enzyme glycerol-3-phosphate dehydrogenase [NAD(+)] to synthesize sn-glycerol 3-phosphate. Second, the mitochondrial outer membrane enzyme glycerol-3-phosphate acyltransferase esterifies an acyl-group to the sn-1 position of sn-glycerol 3-phosphate to form 1-acyl-sn-glycerol 3-phosphate (lysophosphatidic acid or LPA). Third, the enzyme 1-acyl-sn-glycerol-3-phosphate acyltransferase converts LPA into phosphatidic acid (PA or 1,2-diacyl-sn-glycerol 3-phosphate) by esterifying an acyl-group to the sn-2 position of the glycerol backbone. PA is then transferred to the inner mitochondrial membrane to continue cardiolipin synthesis. Fourth, magnesium-dependent phosphatidate cytidylyltransferase catalyzes the conversion of PA into CDP-diacylglycerol. Fifth, CDP-diacylglycerol--glycerol-3-phosphate 3-phosphatidyltransferase synthesizes phosphatidylglycerophosphate (PGP). Sixth, phosphatidylglycerophosphatase and protein-tyrosine phosphatase dephosphorylates PGP to form phosphatidylglycerol (PG). Last, cardiolipin synthase catalyzes the synthesis of cardiolipin by transferring a phosphatidyl group from a second CDP-diacylglycerol to PG. It requires a divalent metal cation cofactor.

References:
PMID 15057822, PMID 22673903, PMID 15489334, PMID 15632090